One subsystem of KBase model GCF_000177635.2, a genome-scale metabolic model of Desulfurispirillum indicum S5: 3 reactions and 3 genes.
The model file names no subsystems; reactions are grouped by the subsystem or pathway that their identifiers have in BiGG, VMH, KEGG or MetaCyc, so a group may be only a fragment of its pathway.

reaction | equation | compartment | EC | gene rule | PMID
6-Carboxyhexanoyl-CoA:L-alanine C-carboxyhexanoyltransferase (decarboxylating) | L-Alanine + H+ + Pimeloyl-CoA -> CoA + CO2 + 8-Amino-7-oxononanoate | cytosol | 2.3.1.47 | SELIN_RS02520 | -
S-Adenosyl-L-methionine:8-amino-7-oxononanoate aminotransferase | S-Adenosyl-L-methionine + 8-Amino-7-oxononanoate <-> 7-8-Diaminononanoate + S-Adenosyl-4-methylthio-2-oxobutanoate | cytosol | 2.6.1.62 | SELIN_RS02490 | -
7,8-Diaminononanoate:carbon-dioxide cyclo-ligase | ATP + CO2 + 7-8-Diaminononanoate -> ADP + Phosphate + 3 H+ + Dethiobiotin | cytosol | 6.3.3.3 | SELIN_RS02525 | -

Subsystem: Biotin metabolism